Tetrahydrobiopterin metabolism in Streptococcus mutans 11SSST2
Subsystem of AGORA2 Streptococcus mutans 11SSST2, a genome-scale metabolic model of Streptococcus mutans 11SSST2, version 2.01. It holds 4 reactions and 5 genes.

1. 6, 7-Dihydropteridine Reductase, EC 1.5.1.34
   6,7-dihydrobiopterin + H+ + NADH → NAD+ + 5,6,7,8-tetrahydrobiopterin  (cytosol)
   Genes: SMU33_RS01960 or SMU33_RS06600 or SMU33_RS07955
   MetaNetX MNXR97436

2. GTP Cyclohydrolase I, EC 3.5.4.16
   GTP + H2O → 7,8-dihydroneopterin 3-triphosphate(4-) + Formate + H+  (cytosol)
   Genes: SMU33_RS02880
   Rhea 17476; KEGG R00424; MetaNetX MNXR100453

3. 6-Pyruvoyltetrahydropterin Synthase, EC 4.2.3.12
   7,8-dihydroneopterin 3-triphosphate(4-) → 6-pyruvoyl-5,6,7,8-tetrahydropterin + triphosphate(5-)  (cytosol)
   Genes: WP_002275253.1
   Rhea 22051; KEGG R04286; MetaNetX MNXR103331

4. NADPH:6, 7-Dihydropteridine Oxidoreductase Ec:1.5.1.34
   6,7-dihydrobiopterin + H+ + NADPH → NADP+ + 5,6,7,8-tetrahydrobiopterin  (cytosol)
   Genes: SMU33_RS01960 or SMU33_RS06600 or SMU33_RS07955
   MetaNetX MNXR105334

Genes: SMU33_RS01960, SMU33_RS06600, SMU33_RS07955, SMU33_RS02880, WP_002275253.1